Lactobacillus fermentum strain 103 (Tjmoutinho/Lactobacillus): Lysine degradation
Organism: Limosilactobacillus fermentum
3 reactions and 2 genes.
The model file names no subsystems; reactions are grouped by the subsystem or pathway that their identifiers have in BiGG, VMH, KEGG or MetaCyc, so a group may be only a fragment of its pathway.

reaction | equation | compartment | EC | gene rule | PMID
rxn02170_c: L-3-Aminobutyryl-CoA ammonia-lyase | L-3-Aminobutyryl-CoA <=> NH3 + H+ + Crotonyl-CoA | cytosol | 4.3.1.14 | 1613_._167_._peg_._1962 | -
rxn02916_c: 6-Amino-2-oxohexanoate cyclation | 2-Oxo-6-aminocaproate => H2O + H+ + delta1-Piperideine-2-carboxylate | cytosol | - | - | -
rxn00314_c: N2-(D-1-carboxylethyl)-L-lysine:NADP+ oxidoreductase (L-lysine-forming) | H2O + NADP + Lysopine <=> NADPH + Pyruvate + L-Lysine + H+ | cytosol | 1.5.1.16 | 1613_._167_._peg_._1236 | -

Genes: 1613_._167_._peg_._1962, 1613_._167_._peg_._1236